One subsystem of KBase model GCF_000008725.1, a genome-scale metabolic model of Chlamydia trachomatis D/UW-3/CX: 15 reactions and 4 genes.
The model file names no subsystems; reactions are grouped by the subsystem or pathway that their identifiers have in BiGG, VMH, KEGG or MetaCyc, so a group may be only a fragment of its pathway.

1. D-glucosamine transport via PEP:Pyr PTS
   Phosphoenolpyruvate [cytosol] + GLUM [extracellular space] <=> Pyruvate [cytosol] + D-Glucosamine phosphate [cytosol]
   Genes: ptsI [CT_336]

2. D-fructose transport via PEP:Pyr PTS
   Phosphoenolpyruvate [cytosol] + D-Fructose [extracellular space] <=> Pyruvate [cytosol] + D-fructose-1-phosphate [cytosol]
   Genes: ptsI [CT_336]

3. mannitol transport via PEP:Pyr PTS
   Phosphoenolpyruvate [cytosol] + D-Mannitol [extracellular space] <=> Pyruvate [cytosol] + D-mannitol-1-phosphate [cytosol]
   Genes: ptsI [CT_336]

4. maltose transport via PEP:Pyr PTS
   Phosphoenolpyruvate [cytosol] + Maltose [extracellular space] <=> Pyruvate [cytosol] + maltose-6-phosphate [cytosol]
   Genes: ptsI [CT_336]

5. sucrose transport via PEP:Pyr PTS
   Phosphoenolpyruvate [cytosol] + Sucrose [extracellular space] <=> Pyruvate [cytosol] + 6-Phosphosucrose [cytosol]
   Genes: ptsI [CT_336]

6. Galactitol transport via PEP:Pyr PTS
   Phosphoenolpyruvate [cytosol] + Dulcose [extracellular space] <=> Pyruvate [cytosol] + Galactitol 1-phosphate [cytosol]
   Genes: ptsI [CT_336]

7. N-Acetyl-D-glucosamine transport via PEP:Pyr PTS
   Phosphoenolpyruvate [cytosol] + N-Acetyl-D-glucosamine [extracellular space] <=> Pyruvate [cytosol] + N-Acetyl-D-glucosamine 6-phosphate [cytosol]
   Genes: ptsI [CT_336]

8. arbutin transport via PEP:Pyr PTS
   Phosphoenolpyruvate [cytosol] + Ursin [extracellular space] <=> Pyruvate [cytosol] + Arbutin-6P [cytosol]
   Genes: ptsI [CT_336]

9. D-sorbitol transport via PEP:Pyr PTS
   Phosphoenolpyruvate [cytosol] + Sorbitol [extracellular space] <=> Pyruvate [cytosol] + Sorbitol 6-phosphate [cytosol]
   Genes: ptsI [CT_336]

10. D-mannose transport via PEP:Pyr PTS
   Phosphoenolpyruvate [cytosol] + D-Mannose [extracellular space] <=> Pyruvate [cytosol] + D-mannose-6-phosphate [cytosol]
   Genes: ptsI [CT_336]

11. D-glucose transport via PEP:Pyr PTS
   D-Glucose [extracellular space] + Phosphoenolpyruvate [cytosol] <=> Pyruvate [cytosol] + D-glucose-6-phosphate [cytosol]
   Genes: ptsI [CT_336]

12. trehalose transport via PEP:Pyr PTS
   Phosphoenolpyruvate [cytosol] + TRHL [extracellular space] <=> Pyruvate [cytosol] + Trehalose 6-phosphate [cytosol]
   Genes: ptsI [CT_336]

13. Na+/glutamate symport
   L-Glutamate [extracellular space] + Na+ [extracellular space] <=> L-Glutamate [cytosol] + Na+ [cytosol]
   Genes: CT_230 and gltT [CT_401]

14. arginine/ornithine antiporter
   L-Arginine [extracellular space] + Ornithine [cytosol] <=> L-Arginine [cytosol] + Ornithine [extracellular space]
   Genes: arcD [CT_374]

15. manganese transport in via proton symport, EC 2.A.55.-.-
   Mn2+ [extracellular space] + H+ [extracellular space] => Mn2+ [cytosol] + H+ [cytosol]

Subsystem: Transport, Inner Membrane